# Benzoate degradation - Lacinutrix sp. WUR7
KEGG pathway lacw00362
Organism: Lacinutrix sp. WUR7 (Prokaryotes > Bacteria > Bacteroidota > Lacinutrix)
Genes are placed on KEGG's reference pathway by orthology. The organism may not use every step.
Only part of this genome's gene assignments is listed here.
Class: Metabolism > Xenobiotics biodegradation and metabolism

[Reactions]
3-Oxoadipyl-CoA => Succinyl-CoA + Acetyl-CoA. Succinyl-CoA + Acetyl-CoA <=> CoA + 3-Oxoadipyl-CoA (R00829, EC 2.3.1.174). Catalysed by 3-oxoadipyl-CoA thiolase: pcaF (FG167_09135).
Glutaryl-CoA => Crotonoyl-CoA. Glutaryl-CoA + Electron-transferring flavoprotein <=> Crotonoyl-CoA + Reduced electron-transferring flavoprotein + CO2 (R02488, EC 1.3.8.6). Catalysed by glutaryl-CoA dehydrogenase: FG167_03610.
